Generated from BioCyc Pathway/Genome Database (SystemsBioinformatics/pub-data): L-histidine biosynthesis
Organism: Lactiplantibacillus plantarum WCFS1
11 reactions and 9 genes.
The model file names no subsystems; reactions are grouped by the subsystem or pathway that their identifiers have in BiGG, VMH, KEGG or MetaCyc, so a group may be only a fragment of its pathway.

1. L-Histidinol-phosphate phosphohydrolase, EC 3.1.3.15
   L-histidinol phosphate + H2O -> histidinol + phosphate  (CCO-CYTOSOL)
   Genes: lp_2563
   Note: BIOCYC: HISTIDPHOS-RXN

2. L-Histidinol:NAD+ oxidoreductase
   histidinol + NAD+ <-> histidinal + NADH + H+  (CCO-CYTOSOL)
   Genes: lp_2559
   Note: BIOCYC: HISTOLDEHYD-RXN

3. L-Histidinal:NAD+ oxidoreductase
   histidinal + NAD+ + H2O -> L-histidine + NADH + 2 H+  (CCO-CYTOSOL)
   Genes: lp_2559
   Note: BIOCYC: HISTALDEHYD-RXN

4. 1-(5-Phospho-D-ribosyl)-ATP:pyrophosphate phosphoribosyl-transferase, EC 2.4.2.17
   5-phospho-alpha-D-ribose 1-diphosphate + ATP + H+ -> 1-(5-phospho-beta-D-ribosyl)-ATP + diphosphate  (CCO-CYTOSOL)
   Genes: lp_2560
   Note: BIOCYC: ATPPHOSPHORIBOSYLTRANS-RXN

5. Phosphoribosyl-ATP pyrophosphohydrolase, EC 3.6.1.31
   1-(5-phospho-beta-D-ribosyl)-ATP + H2O -> 1-(5-phospho-beta-D-ribosyl)-AMP + 2 H+ + diphosphate  (CCO-CYTOSOL)
   Genes: lp_2552
   Note: BIOCYC: HISTPRATPHYD-RXN

6. 1-(5-phospho-D-ribosyl)-AMP 1,6-hydrolase, EC 3.5.4.19
   1-(5-phospho-beta-D-ribosyl)-AMP + H2O -> 1-(5-phospho-beta-D-ribosyl)-5-[(5-phosphoribosylamino)methylideneamino]imidazole-4-carboxamide  (CCO-CYTOSOL)
   Genes: lp_2553
   Note: BIOCYC: HISTCYCLOHYD-RXN

7. N-(5'-Phospho-D-ribosylformimino)-5-amino-1-, EC 5.3.1.16
   1-(5-phospho-beta-D-ribosyl)-5-[(5-phosphoribosylamino)methylideneamino]imidazole-4-carboxamide -> phosphoribulosylformimino-AICAR-phosphate  (CCO-CYTOSOL)
   Genes: lp_2556
   Note: BIOCYC: PRIBFAICARPISOM-RXN

8. RXN-17900
   phosphoribulosylformimino-AICAR-phosphate + ammonium -> D-erythro-imidazole-glycerol-phosphate + 5-amino-1-(5-phospho-D-ribosyl)imidazole-4-carboxamide + H2O + H+  (CCO-CYTOSOL)
   Genes: lp_2554
   Note: BIOCYC: RXN-17900

9. D-erythro-1-(Imidazol-4-yl)glycerol 3-phosphate hydro-lyase, EC 4.2.1.19
   D-erythro-imidazole-glycerol-phosphate -> imidazole acetol-phosphate + H2O  (CCO-CYTOSOL)
   Genes: lp_2558
   Note: BIOCYC: IMIDPHOSDEHYD-RXN

10. 5-Amino-2-oxopentanoate:2-oxoglutarate aminotransferase, EC 2.6.1.9
   L-histidinol phosphate + 2-oxoglutarate <-> imidazole acetol-phosphate + L-glutamate  (CCO-CYTOSOL)
   Genes: lp_2551
   Note: BIOCYC: HISTAMINOTRANS-RXN

11. Imidazole-glycerol-3-phosphate synthase, EC 4.3.2.-
   phosphoribulosylformimino-AICAR-phosphate + L-glutamine -> D-erythro-imidazole-glycerol-phosphate + 5-amino-1-(5-phospho-D-ribosyl)imidazole-4-carboxamide + L-glutamate + H+  (CCO-CYTOSOL)
   Genes: lp_2554
   Note: BIOCYC: GLUTAMIDOTRANS-RXN